Glycolysis/gluconeogenesis in Cutibacterium acnes HL072PA1
Subsystem of AGORA2 Cutibacterium acnes HL072PA1, a genome-scale metabolic model of Cutibacterium acnes HL072PA1, version 2.01. It holds 34 reactions and 54 genes.

reaction | equation | compartment | EC | gene rule | PMID
6PHBG: 6-phospho-beta-glucosidase | Water + Salicin 6-phosphate → 2-(Hydroxymethyl)phenol + D-Glucose 6-phosphate | cytosol | 3.2.1.86 | WP_002516616.1 or HMPREF9572_RS02370 or HMPREF9572_RS04250 or WP_002515923.1 | -
G6PI: alpha-D-Glucose 6-phosphate ketol-isomerase | D-Glucose 6-phosphate ⇌ beta-D-glucose 6-phosphate | cytosol | 5.3.1.9 | WP_002516362.1 or HMPREF9572_RS10135 | -
G6PI3: beta-D-Glucose 6-phosphate ketol-isomerase | beta-D-glucose 6-phosphate ⇌ D-Fructose 6-phosphate | cytosol | 5.3.1.9 | HMPREF9572_RS10135 or WP_002516362.1 | -
PFK: Phosphofructokinase | ATP + D-Fructose 6-phosphate → ADP + D-Fructose 1,6-bisphosphate + proton | cytosol | 2.7.1.11 | 765074.3.2001_22.peg or 765074.3.525_24.peg | -
FBA: Fructose-Bisphosphate Aldolase | D-Fructose 1,6-bisphosphate ⇌ Dihydroxyacetone phosphate + Glyceraldehyde 3-phosphate | cytosol | 4.1.2.13 | 765074.3.373_4.peg or 765074.3.386_5.peg | -
TPI: Triose-Phosphate Isomerase | Dihydroxyacetone phosphate ⇌ Glyceraldehyde 3-phosphate | cytosol | 5.3.1.1 | 765074.3.1209_45.peg | -
GAPD: Glyceraldehyde-3-Phosphate Dehydrogenase | Glyceraldehyde 3-phosphate + Nicotinamide adenine dinucleotide + hydrogenphosphate ⇌ 3-Phospho-D-glyceroyl phosphate + proton + Nicotinamide adenine dinucleotide - reduced | cytosol | 1.2.1.12, 1.2.1.59 | 765074.3.1207_11.peg | -
DPGM: Diphosphoglyceromutase | 3-Phospho-D-glyceroyl phosphate ⇌ 2,3-bisphosphonato-D-glycerate(5-) + proton | cytosol | 5.4.2.4 | WP_002516528.1 | -
PGK: Phosphoglycerate Kinase | 3-Phospho-D-glycerate + ATP ⇌ 3-Phospho-D-glyceroyl phosphate + ADP | cytosol | 2.7.2.3 | 765074.3.1208_30.peg | -
PFK(ppi): Pyrophosphate--fructose 6-phosphate 1-phosphotransferase, beta subunit (EC 2.7.1.90) | D-Fructose 6-phosphate + Diphosphate → D-Fructose 1,6-bisphosphate + proton + hydrogenphosphate | cytosol | 2.7.1.90 | 765074.3.1481_26.peg | -
PGI: Glucose-6-Phosphate Isomerase | D-Glucose 6-phosphate ⇌ D-Fructose 6-phosphate | cytosol | 5.3.1.9 | 765074.3.273_27.peg | -
PGMT: Phosphoglucomutase | D-Glucose 1-phosphate ⇌ D-Glucose 6-phosphate | cytosol | 5.4.2.2, 5.4.2.5, 5.4.2.8 | HMPREF9572_RS04445 | -
6PHBG2: Salicin 6 phosphate glucohydrolase | Water + Salicin 6-phosphate → 2-(Hydroxymethyl)phenol + beta-D-glucose 6-phosphate | cytosol | 3.2.1.86 | (HMPREF9572_RS02370 or HMPREF9572_RS04250 or WP_002515923.1 or WP_002516616.1) or (WP_002516616.1 or HMPREF9572_RS04250 or WP_002515923.1 or HMPREF9572_RS02370) | -
AB6PGH: Arbutin 6-phosphate glucohydrolase | Arbutin 6-phosphate + Water → D-Glucose 6-phosphate + Hydroquinone | cytosol | 3.2.1.86 | HMPREF9572_RS04250 or WP_002515923.1 or HMPREF9572_RS02370 or WP_002516616.1 | -
AB6PGH2: Arbutin 6-phosphate glucohydrolase | Arbutin 6-phosphate + Water → beta-D-glucose 6-phosphate + Hydroquinone | cytosol | 3.2.1.86 | (WP_002516616.1 or WP_002515923.1 or HMPREF9572_RS04250 or HMPREF9572_RS02370) or (HMPREF9572_RS04250 or WP_002515923.1 or HMPREF9572_RS02370 or WP_002516616.1) | -
ALCD2x: alcohol dehydrogenase (ethanol) | Ethanol + Nicotinamide adenine dinucleotide ⇌ Acetaldehyde + proton + Nicotinamide adenine dinucleotide - reduced | cytosol | 1.1.1.1, 1.1.1.71 | (HMPREF9572_RS09750 or HMPREF9572_RS04600 or WP_002516672.1 or HMPREF9572_RS02535 or WP_002515577.1 or HMPREF9572_RS00060) or (HMPREF9572_RS00060 or WP_002515577.1 or HMPREF9572_RS02535 or HMPREF9572_RS04600 or WP_002516672.1 or HMPREF9572_RS09750) | -
ALDD2x: Aldehyde Dehydrogenase (Acetaldehyde, NAD) | Acetaldehyde + Water + Nicotinamide adenine dinucleotide → Acetate + 2 proton + Nicotinamide adenine dinucleotide - reduced | cytosol | 1.2.1.3, 1.2.1.5 | WP_002516030.1 | -
ACS: Acetyl Coenzyme A Synthetase | Acetate + ATP + Coenzyme A → Acetyl-CoA + AMP + Diphosphate | cytosol | 6.2.1.1 | HMPREF9572_RS12555 or HMPREF9572_RS05405 or HMPREF9572_RS05410 | -
BGLA1: 6-phospho-beta-glucosidase | 6-Phospho-beta-D-glucosyl-(1,4)-D-glucose + Water → D-Glucose 6-phosphate + D-glucose | cytosol | 3.2.1.86 | (WP_002516616.1 or HMPREF9572_RS02370 or HMPREF9572_RS04250 or WP_002515923.1) or (WP_002516616.1 or HMPREF9572_RS02370 or HMPREF9572_RS04250 or WP_002515923.1) | -
GALM1r: aldose 1-epimerase (glucose), reversible | beta D-glucose ⇌ D-glucose | cytosol | 5.1.3.3 | WP_002543456.1 or HMPREF9572_RS04900 or WP_002519486.1 | -
HEX1: Hexokinase (D-Glucose:ATP) | ATP + D-glucose → ADP + D-Glucose 6-phosphate + proton | cytosol | 2.7.1.1, 2.7.1.2 | WP_002515305.1 | -
ENO: Enolase | D-Glycerate 2-phosphate ⇌ Water + Phosphoenolpyruvate | cytosol | 4.2.1.11 | 765074.3.2470_3.peg | -
PYK: Pyruvate Kinase | ADP + proton + Phosphoenolpyruvate → ATP + Pyruvate | cytosol | 2.7.1.40 | 765074.3.1165_36.peg | -
PPDK: Pyruvate,phosphate dikinase. | ATP + hydrogenphosphate + Pyruvate → AMP + proton + Phosphoenolpyruvate + Diphosphate | cytosol | 2.7.9.1 | WP_002516208.1 or HMPREF9572_RS09810 | -
FRUK: fructose-1-phosphate kinase | ATP + D-Fructose 1-phosphate → ADP + D-Fructose 1,6-bisphosphate + proton | cytosol | 2.7.1.56 | (unknown gene and (HMPREF9572_RS01940 or WP_002515850.1)) or (WP_002518187.1 or HMPREF9572_RS02965 or WP_002515823.1 or HMPREF9572_RS09385) | -
GLGC: glucose-1-phosphate adenylyltransferase | ATP + D-Glucose 1-phosphate + proton → ADP alpha-D-glucoside(2-) + Diphosphate | cytosol | 2.7.7.27 | unknown gene and (WP_002515129.1 or HMPREF9572_RS06790) | -
HEXb: ATPD-glucose 6-phosphotransferase | ATP + beta D-glucose → ADP + beta-D-glucose 6-phosphate + proton | cytosol | 2.7.1.1 | WP_002515305.1 | -
LDH_L2: Bifurcating L-Lactate Dehydrogenase | L-lactate [cytosol] + Nicotinamide adenine dinucleotide [cytosol] → proton [extracellular space] + Nicotinamide adenine dinucleotide - reduced [cytosol] + Pyruvate [cytosol] | several | - | - | -
PDHc: pyruvate dehydrogenase (dihydrolipoamide dehydrogenase) | dihydrolipoamide + Nicotinamide adenine dinucleotide → proton + lipoamide + Nicotinamide adenine dinucleotide - reduced | cytosol | 1.8.1.4 | HMPREF9572_RS10445 or (HMPREF9572_RS08580 or HMPREF9572_RS03840) | -
PEHL: 3-Phospho-D-erythronate hydro-lyase | 3-Phospho-D-erythronate ⇌ Water + Phosphoenol-4-deoxy-3-tetrulosonate | cytosol | - | HMPREF9572_RS05445 or WP_002515608.1 | -
PFK_2: Phosphofructokinase | ATP + D-Tagatose 6-phosphate → ADP + proton + D-Tagatose 1,6-biphosphate | cytosol | 2.7.1.11 | ((HMPREF9572_RS01940 or WP_002515850.1) and unknown gene) or (WP_002518506.1 or HMPREF9572_RS02200 or WP_011183599.1) or WP_002516739.1 or (HMPREF9572_RS09385 or WP_002515823.1 or HMPREF9572_RS02965 or WP_002518187.1) | -
PGM: Phosphoglycerate Mutase | D-Glycerate 2-phosphate ⇌ 3-Phospho-D-glycerate | cytosol | 5.4.2.1, 5.4.2.11, 5.4.2.12 | 765074.3.2279_33.peg | -
GLY3PPH: D-Glycerate-3-phosphate phosphohydrolase | 3-Phospho-D-glycerate + Water → D-glycerate + hydrogenphosphate | cytosol | - | HMPREF9572_RS03025 | -
r0392: D-Glyceraldehyde:NAD+ Oxidoreductase Ec:1.2.1.3 | D-Glyceraldehyde + Water + Nicotinamide adenine dinucleotide ⇌ D-glycerate + 2 proton + Nicotinamide adenine dinucleotide - reduced | cytosol | 1.2.1.3 | WP_002516030.1 | -